SRR9206247.asm1 (Gibbons-Lab/2021_microbiome_course_data): Lipids
Organism: an organism or community that the file does not name
6 reactions and 8 genes.
The model file names no subsystems; reactions are grouped by the subsystem or pathway that their identifiers have in BiGG, VMH, KEGG or MetaCyc, so a group may be only a fragment of its pathway.

1. Acyl CoA dehydrogenase  decanoyl CoA (ACOAD4_1), EC 1.3.99.3
   Decanoyl CoA + Nicotinamide adenine dinucleotide ⇌ Trans-Dec-2-enoyl-CoA + H+ + Nicotinamide adenine dinucleotide - reduced  (cytosol)
   Genes: k141_141_46

2. Acyl CoA dehydrogenase  dodecanoyl CoA (ACOAD5_1)
   Dodecanoyl CoA n C120CoA + Nicotinamide adenine dinucleotide ⇌ H+ + Nicotinamide adenine dinucleotide - reduced + Trans Dodec 2 enoyl CoA  (cytosol)
   Genes: k141_141_46

3. 3 hydroxyacyl CoA dehydratase  3 hydroxydodecanoyl CoA (ECOAH5_1), EC 4.2.1.17, 4.2.1.74
   (S)-3-Hydroxydodecanoyl-CoA ⇌ H2O + Trans Dodec 2 enoyl CoA  (cytosol)
   Genes: k141_179_23

4. Acyl-CoA dehydrogenase (hexadecanoyl-CoA) (ACOAD7)
   Nicotinamide adenine dinucleotide + Palmitoyl-CoA (n-C16:0CoA) ⇌ H+ + Trans-Hexadec-2-enoyl-CoA + Nicotinamide adenine dinucleotide - reduced  (cytosol)
   Genes: k141_141_46

5. 3 hydroxyacyl CoA dehydratase  3 hydroxybutanoyl CoA (ECOAH1_1), EC 4.2.1.150, 4.2.1.17, 4.2.1.55
   S 3 Hydroxybutyryl CoA ⇌ Crotonoyl-CoA + H2O  (cytosol)
   Genes: k141_179_23

6. B-ketoacyl synthetase (n-C14:0) (KAS2), EC 2.3.1.41
   Acetyl-CoA + 17 H+ + 6 Malonyl CoA + 12 Nicotinamide adenine dinucleotide phosphate - reduced → 6 CO2 + 7 Coenzyme A + 5 H2O + 12 Nicotinamide adenine dinucleotide phosphate + Tetradecanoate (n-C14:0)  (cytosol)
   Genes: (k141_117_220 and k141_175_23 and k141_75_171 and k141_91_25) or (k141_117_220 and k141_175_23 and k141_26_32 and k141_8_96 and k141_91_25)

Genes: k141_141_46, k141_179_23, k141_117_220, k141_175_23, k141_75_171, k141_91_25, k141_26_32, k141_8_96